GDP-mannose biosynthesis in an organism or community that the file does not name
Subsystem of SGB_021 (petemeng/metagenomics-best-practices), a genome-scale metabolic model of an organism or community that the file does not name. It holds 5 reactions and 2 genes.

- D-glucose-6-phosphate <=> D-fructose-6-phosphate in the cytosol. D-glucose-6-phosphate aldose-ketose-isomerase (EC 5.3.1.9), encoded by SGB_021__k141_41855_12. KEGG R00771; MetaNetX MNXR106678.
- beta-D-Glucose 6-phosphate <=> D-fructose-6-phosphate in the cytosol. beta-D-Glucose 6-phosphate ketol-isomerase (EC 5.3.1.9), encoded by SGB_021__k141_41855_12.
- GTP + D-Mannose1-phosphate => PPi + GDP-mannose in the cytosol. GTP:alpha-D-mannose-1-phosphate guanylyltransferase (EC 2.7.7.13), encoded by SGB_021__k141_53745_11. KEGG R00885; MetaNetX MNXR101375.
- D-glucose-6-phosphate <=> beta-D-Glucose 6-phosphate in the cytosol. alpha-D-Glucose 6-phosphate ketol-isomerase (EC 5.3.1.9), encoded by SGB_021__k141_41855_12.
- 6-O-phosphonato-alpha-D-glucopyranose <=> 6-O-phosphonato-beta-D-fructofuranose in the cytosol. alpha-D-Glucose 6-phosphate ketol-isomerase (EC 5.3.1.9), encoded by SGB_021__k141_41855_12.